A KEGG organism pathway
Organism: Vibrio campbellii ATCC BAA-1116 (Prokaryotes > Bacteria > other Gammaproteobacteria > Vibrio) (part 2 of 2)
Projected from a reference pathway through KEGG orthologs, so not all of it need apply to this organism.

Reaction sequence 10:
1. L-Glutamine => Carbamoyl phosphate. 2 ATP + L-Glutamine + HCO3- + H2O <=> 2 ADP + Orthophosphate + L-Glutamate + Carbamoyl phosphate (R00575, EC 6.3.5.5). Catalysed by carbamoyl-phosphate synthase large subunit: carB (M892_08325); carbamoyl-phosphate synthase small subunit: M892_08330.
2. Carbamoyl phosphate => N-Carbamoyl-L-aspartate. Carbamoyl phosphate + L-Aspartate <=> Orthophosphate + N-Carbamoyl-L-aspartate (R01397, EC 2.1.3.2). Catalysed by aspartate carbamoyltransferase catalytic subunit: M892_12960; aspartate carbamoyltransferase regulatory subunit: M892_12955.
3. N-Carbamoyl-L-aspartate => (S)-Dihydroorotate. (S)-Dihydroorotate + H2O <=> N-Carbamoyl-L-aspartate (R01993, EC 3.5.2.3). Catalysed by dihydroorotase: M892_20145, M892_25170.
4. (S)-Dihydroorotate => Orotate. (S)-Dihydroorotate + Quinone <=> Orotate + Hydroquinone (R01868, EC 1.3.5.2). Catalysed by dihydroorotate dehydrogenase: M892_01690.
5. Orotate + 5-Phospho-alpha-D-ribose 1-diphosphate => Orotidine 5'-phosphate. Orotidine 5'-phosphate + Diphosphate <=> Orotate + 5-Phospho-alpha-D-ribose 1-diphosphate (R01870, EC 2.4.2.10). Catalysed by orotate phosphoribosyltransferase: pyrE (M892_09600).
6. Orotidine 5'-phosphate => UMP. Orotidine 5'-phosphate <=> UMP + CO2 (R00965, EC 4.1.1.23). Catalysed by orotidine-5'-phosphate decarboxylase: M892_16660.

Reaction sequence 11:
1. UMP <=> UDP. ATP + UMP <=> ADP + UDP (R00158, EC 2.7.4.22). Catalysed by uridylate kinase: M892_14900.
2. UDP <=> UTP. ATP + UDP <=> ADP + UTP (R00156, EC 2.7.4.6). Catalysed by nucleoside-diphosphate kinase: ndk (M892_07590).
3. UTP => CTP. ATP + UTP + Ammonia <=> ADP + Orthophosphate + CTP (R00571, EC 6.3.4.2). Catalysed by CTP synthase: pyrG (M892_13475). Alternatively: ATP + UTP + L-Glutamine + H2O <=> ADP + Orthophosphate + CTP + L-Glutamate (R00573, EC 6.3.4.2). Catalysed by CTP synthase: pyrG.
4. CTP <=> CDP. ATP + CDP <=> ADP + CTP (R00570, EC 2.7.4.6). Catalysed by nucleoside-diphosphate kinase: ndk.

Reaction sequence 12:
1. L-Aspartate => Iminoaspartate. L-Aspartate + Oxygen <=> Iminoaspartate + Hydrogen peroxide (R00481, EC 1.4.3.16). Catalysed by L-aspartate oxidase: M892_13390.
2. Iminoaspartate => Quinolinate. Quinolinate + 2 H2O + Orthophosphate <=> Iminoaspartate + Glycerone phosphate (R04292, EC 2.5.1.72). Catalysed by quinolinate synthase: M892_05060.
3. Quinolinate => Nicotinate D-ribonucleotide. Nicotinate D-ribonucleotide + Diphosphate + CO2 <=> Quinolinate + 5-Phospho-alpha-D-ribose 1-diphosphate (R03348, EC 2.4.2.19). Catalysed by nicotinate-nucleotide pyrophosphorylase (carboxylating): M892_13755.
4. Nicotinate D-ribonucleotide => Deamino-NAD+. ATP + Nicotinate D-ribonucleotide <=> Diphosphate + Deamino-NAD+ (R03005, EC 2.7.7.18). Catalysed by nicotinate-nucleotide adenylyltransferase: M892_25150.
5. Deamino-NAD+ => NAD+. ATP + Deamino-NAD+ + Ammonia <=> AMP + Diphosphate + NAD+ (R00189, EC 6.3.1.5). Catalysed by NAD+ synthase: M892_25155.

Reaction sequence 13:
1. Pantothenate => D-4'-Phosphopantothenate. ATP + Pantothenate <=> ADP + D-4'-Phosphopantothenate (R03018, EC 2.7.1.33). Catalysed by type I pantothenate kinase: M892_11470.
2. D-4'-Phosphopantothenate => (R)-4'-Phosphopantothenoyl-L-cysteine. CTP + D-4'-Phosphopantothenate + L-Cysteine <=> CMP + Diphosphate + (R)-4'-Phosphopantothenoyl-L-cysteine (R04231, EC 6.3.2.5). Catalysed by phosphopantothenoylcysteine decarboxylase / phosphopantothenate---cysteine ligase: M892_09585.
3. (R)-4'-Phosphopantothenoyl-L-cysteine => Pantetheine 4'-phosphate. (R)-4'-Phosphopantothenoyl-L-cysteine <=> Pantetheine 4'-phosphate + CO2 (R03269, EC 4.1.1.36). Catalysed by phosphopantothenoylcysteine decarboxylase / phosphopantothenate---cysteine ligase: M892_09585.
4. Pantetheine 4'-phosphate => Dephospho-CoA. ATP + Pantetheine 4'-phosphate <=> Diphosphate + Dephospho-CoA (R03035, EC 2.7.7.3). Catalysed by pantetheine-phosphate adenylyltransferase: M892_09550.
5. Dephospho-CoA => CoA. ATP + Dephospho-CoA <=> ADP + CoA (R00130, EC 2.7.1.24). Catalysed by dephospho-CoA kinase: coaE (M892_13725).

Reaction sequence 14:
1. Pimeloyl-[acyl-carrier protein] => 8-Amino-7-oxononanoate. Pimeloyl-[acyl-carrier protein] + L-Alanine <=> 8-Amino-7-oxononanoate + Acyl-carrier protein + CO2 (R10124, EC 2.3.1.47). Catalysed by 8-amino-7-oxononanoate synthase: M892_04130.
2. New starting compound: Pimeloyl-CoA => 8-Amino-7-oxononanoate. Pimeloyl-CoA + L-Alanine <=> 8-Amino-7-oxononanoate + CoA + CO2 (R03210, EC 2.3.1.47). Catalysed by 8-amino-7-oxononanoate synthase: M892_04130.
3. 8-Amino-7-oxononanoate => 7,8-Diaminononanoate. S-Adenosyl-L-methionine + 8-Amino-7-oxononanoate <=> S-Adenosyl-4-methylthio-2-oxobutanoate + 7,8-Diaminononanoate (R03231, EC 2.6.1.62). Catalysed by adenosylmethionine---8-amino-7-oxononanoate aminotransferase: M892_04140.
4. 7,8-Diaminononanoate => Dethiobiotin. ATP + 7,8-Diaminononanoate + CO2 <=> ADP + Orthophosphate + Dethiobiotin (R03182, EC 6.3.3.3). Catalysed by dethiobiotin synthetase: M892_04120.
5. Dethiobiotin => Biotin. Dethiobiotin + Sulfur donor + 2 S-Adenosyl-L-methionine + 2 e- + 2 H+ <=> Biotin + 2 L-Methionine + 2 5'-Deoxyadenosine (R01078, EC 2.8.1.6). Catalysed by biotin synthase: M892_04135.

Reaction sequence 15:
1. GTP => (8S)-3',8-Cyclo-7,8-dihydroguanosine 5'-triphosphate. GTP + S-Adenosyl-L-methionine + Reduced acceptor <=> (8S)-3',8-Cyclo-7,8-dihydroguanosine 5'-triphosphate + 5'-Deoxyadenosine + L-Methionine + Acceptor (R09394, EC 4.1.99.22). Catalysed by GTP 3',8-cyclase: M892_16205.
2. (8S)-3',8-Cyclo-7,8-dihydroguanosine 5'-triphosphate => Precursor Z. (8S)-3',8-Cyclo-7,8-dihydroguanosine 5'-triphosphate + H2O <=> Precursor Z + Diphosphate (R11372, EC 4.6.1.17). Catalysed by cyclic pyranopterin monophosphate synthase: moaC (M892_16215).
3. Precursor Z => Molybdopterin. Precursor Z + 2 Thiocarboxy-[sulfur-carrier protein] <=> Molybdopterin + 2 Sulfur-carrier protein (R09395, EC 2.8.1.12). Catalysed by molybdopterin synthase catalytic subunit: moaE (M892_16225).
4. Molybdopterin => Adenylated molybdopterin. ATP + Molybdopterin <=> Diphosphate + Adenylated molybdopterin (R09726, EC 2.7.7.75). Catalysed by molybdopterin adenylyltransferase: M892_16210.
5. Adenylated molybdopterin => Molybdoenzyme molybdenum cofactor. Adenylated molybdopterin + Molybdate <=> Molybdoenzyme molybdenum cofactor + AMP + H2O (R09735, EC 2.10.1.1). Catalysed by molybdopterin molybdotransferase: M892_02060, M892_20865.

Reaction sequence 16:
1. IMP => N6-(1,2-Dicarboxyethyl)-AMP. GTP + IMP + L-Aspartate <=> GDP + Orthophosphate + N6-(1,2-Dicarboxyethyl)-AMP (R01135, EC 6.3.4.4). Catalysed by adenylosuccinate synthase: M892_12165, M892_19750.
2. N6-(1,2-Dicarboxyethyl)-AMP => AMP. N6-(1,2-Dicarboxyethyl)-AMP <=> Fumarate + AMP (R01083, EC 4.3.2.2). Catalysed by adenylosuccinate lyase: M892_04060.
3. AMP => ADP. ATP + AMP <=> 2 ADP (R00127, EC 2.7.4.3). Catalysed by adenylate kinase: adk (M892_06380).
4. ADP => ATP. ATP + NDP <=> ADP + Nucleoside triphosphate (R00331, EC 2.7.4.6). Catalysed by nucleoside-diphosphate kinase: ndk.

Reaction sequence 17:
1. Tetrahydrofolate => 5,10-Methylenetetrahydrofolate. 5,10-Methylenetetrahydrofolate + Glycine + H2O <=> Tetrahydrofolate + L-Serine (R00945, EC 2.1.2.1). Catalysed by glycine hydroxymethyltransferase: glyA (M892_06920), M892_21965.
2. 5,10-Methylenetetrahydrofolate <=> 5,10-Methenyltetrahydrofolate. 5,10-Methylenetetrahydrofolate + NADP+ <=> 5,10-Methenyltetrahydrofolate + NADPH (R01220, EC 1.5.1.5). Catalysed by methylenetetrahydrofolate dehydrogenase (NADP+) / methenyltetrahydrofolate cyclohydrolase: M892_06090.
3. 5,10-Methenyltetrahydrofolate <=> 10-Formyltetrahydrofolate. 5,10-Methenyltetrahydrofolate + H2O <=> 10-Formyltetrahydrofolate + H+ (R01655, EC 3.5.4.9). Catalysed by methylenetetrahydrofolate dehydrogenase (NADP+) / methenyltetrahydrofolate cyclohydrolase: M892_06090.
4. 10-Formyltetrahydrofolate => Tetrahydrofolate. Tetrahydrofolate + Formate + ATP <=> ADP + Orthophosphate + 10-Formyltetrahydrofolate (R00943, EC 6.3.4.3). Catalysed by formate--tetrahydrofolate ligase: M892_22095.

Reaction sequence 18:
1. L-Glutamate => gamma-L-Glutamyl-L-cysteine. ATP + L-Glutamate + L-Cysteine <=> ADP + Orthophosphate + gamma-L-Glutamyl-L-cysteine (R00894, EC 6.3.2.2). Catalysed by glutamate---cysteine ligase: M892_13660.
2. gamma-L-Glutamyl-L-cysteine => Glutathione. ATP + gamma-L-Glutamyl-L-cysteine + Glycine <=> ADP + Orthophosphate + Glutathione (R00497, EC 6.3.2.3). Catalysed by glutathione synthase: M892_13255.

Reaction sequence 19 (genes listed for only part of it):
1. Malonyl-[acyl-carrier protein] => Malonyl-[acp] methyl ester. S-Adenosyl-L-methionine + Malonyl-[acyl-carrier protein] <=> S-Adenosyl-L-homocysteine + Malonyl-[acp] methyl ester (R09543, EC 2.1.1.197). Catalysed by malonyl-CoA O-methyltransferase: M892_04125.
2. Malonyl-[acp] methyl ester => 3-Ketoglutaryl-[acp] methyl ester. Malonyl-[acp] methyl ester + Malonyl-[acyl-carrier protein] <=> 3-Ketoglutaryl-[acp] methyl ester + CO2 + Acyl-carrier protein (R10115, EC 2.3.1.179, 2.3.1.41). Catalysed by 3-oxoacyl-[acyl-carrier-protein] synthase I: M892_15525; 3-oxoacyl-[acyl-carrier-protein] synthase II: M892_16430.
3. 3-Ketoglutaryl-[acp] methyl ester => 3-Hydroxyglutaryl-[acp] methyl ester. 3-Ketoglutaryl-[acp] methyl ester + NADPH + H+ <=> 3-Hydroxyglutaryl-[acp] methyl ester + NADP+ (R10116, EC 1.1.1.100). Catalysed by 3-oxoacyl-[acyl-carrier protein] reductase: fabG (M892_16420), M892_19965, fabG (M892_24035).
4. 3-Hydroxyglutaryl-[acp] methyl ester => Enoylglutaryl-[acp] methyl ester. 3-Hydroxyglutaryl-[acp] methyl ester <=> Enoylglutaryl-[acp] methyl ester + H2O (R10117, EC 4.2.1.59). Catalysed by 3-hydroxyacyl-[acyl-carrier-protein] dehydratase: M892_14945.
5. Enoylglutaryl-[acp] methyl ester => Glutaryl-[acp] methyl ester. Reaction R10118. No gene is listed for this step.
6. Glutaryl-[acp] methyl ester => 3-Ketopimeloyl-[acp] methyl ester. Glutaryl-[acp] methyl ester + Malonyl-[acyl-carrier protein] <=> 3-Ketopimeloyl-[acp] methyl ester + CO2 + Acyl-carrier protein (R10119, EC 2.3.1.179, 2.3.1.41). Catalysed by 3-oxoacyl-[acyl-carrier-protein] synthase I: M892_15525; 3-oxoacyl-[acyl-carrier-protein] synthase II: M892_16430.
7. 3-Ketopimeloyl-[acp] methyl ester => 3-Hydroxypimeloyl-[acp] methyl ester. 3-Ketopimeloyl-[acp] methyl ester + NADPH + H+ <=> 3-Hydroxypimeloyl-[acp] methyl ester + NADP+ (R10120, EC 1.1.1.100). Catalysed by 3-oxoacyl-[acyl-carrier protein] reductase: fabG, M892_19965.
8. 3-Hydroxypimeloyl-[acp] methyl ester => Enoylpimeloyl-[acp] methyl ester. 3-Hydroxypimeloyl-[acp] methyl ester <=> Enoylpimeloyl-[acp] methyl ester + H2O (R10121, EC 4.2.1.59). Catalysed by 3-hydroxyacyl-[acyl-carrier-protein] dehydratase: M892_14945.
9. Enoylpimeloyl-[acp] methyl ester => Pimeloyl-[acyl-carrier protein] methyl ester. Reaction R10122. No gene is listed for this step.
10. Pimeloyl-[acyl-carrier protein] methyl ester => Pimeloyl-[acyl-carrier protein]. Pimeloyl-[acyl-carrier protein] methyl ester + H2O <=> Pimeloyl-[acyl-carrier protein] + Methanol (R09725, EC 3.1.1.85). Catalysed by pimeloyl-[acyl-carrier protein] methyl ester esterase: M892_09755.

Reaction sequence 20 (genes listed for only part of it):
1. L-Glutamyl-tRNA(Glu) => (S)-4-Amino-5-oxopentanoate. Reaction R04109 (hemA), as in step 2 of reaction sequence 1.
2. (S)-4-Amino-5-oxopentanoate => 5-Aminolevulinate. Reaction R02272 (M892_14000), as in step 3 of reaction sequence 1.
3. 5-Aminolevulinate => Porphobilinogen. Reaction R00036 (M892_09970), as in step 4 of reaction sequence 1.
4. Porphobilinogen => Hydroxymethylbilane. Reaction R00084 (M892_11120), as in step 5 of reaction sequence 1.
5. Hydroxymethylbilane => Uroporphyrinogen III. Reaction R03165 (M892_11115), as in step 6 of reaction sequence 1.
6. Uroporphyrinogen III => Precorrin 2. 2 S-Adenosyl-L-methionine + Uroporphyrinogen III <=> 2 S-Adenosyl-L-homocysteine + Precorrin 2 (R03194, EC 2.1.1.107). Catalysed by uroporphyrin-III C-methyltransferase: M892_09040, M892_23670; uroporphyrin-III C-methyltransferase: M892_11110.
7. Precorrin 2 => Sirohydrochlorin. Precorrin 2 + NAD+ <=> Sirohydrochlorin + NADH + H+ (R03947, EC 1.3.1.76). Catalysed by precorrin-2 dehydrogenase: M892_01600.
8. Sirohydrochlorin => Siroheme. Reaction R02864. No gene is listed for this step.

Reaction sequence 21 (genes listed for only part of it):
1. L-Valine <=> 3-Methyl-2-oxobutanoic acid. L-Valine + 2-Oxoglutarate <=> 3-Methyl-2-oxobutanoic acid + L-Glutamate (R01214, EC 2.6.1.42). Catalysed by branched-chain amino acid aminotransferase: M892_10680.
2. 3-Methyl-2-oxobutanoic acid => 2-Dehydropantoate. 5,10-Methylenetetrahydrofolate + 3-Methyl-2-oxobutanoic acid + H2O <=> Tetrahydrofolate + 2-Dehydropantoate (R01226, EC 2.1.2.11). Catalysed by 3-methyl-2-oxobutanoate hydroxymethyltransferase: M892_13840.
3. 2-Dehydropantoate => (R)-Pantoate. (R)-Pantoate + NADP+ <=> 2-Dehydropantoate + NADPH + H+ (R02472, EC 1.1.1.169). Catalysed by 2-dehydropantoate 2-reductase: M892_14665.
4. New starting compound: L-Aspartate => beta-Alanine. Reaction R00489. No gene is listed for this step.
5. (R)-Pantoate + beta-Alanine => Pantothenate. ATP + (R)-Pantoate + beta-Alanine <=> AMP + Diphosphate + Pantothenate (R02473, EC 6.3.2.1). Catalysed by pantoate--beta-alanine ligase: panC (M892_13835).

Reaction sequence 22 (genes listed for only part of it):
1. Octanoyl-[acp] => [Lipoyl-carrier protein E2]-N6-octanoyl-L-lysine. Reaction R12427. No gene is listed for this step.
2. [Lipoyl-carrier protein E2]-N6-octanoyl-L-lysine => Enzyme N6-(dihydrolipoyl)lysine. [Lipoyl-carrier protein E2]-N6-octanoyl-L-lysine + [Fe-S] cluster scaffold protein carrying a [4Fe-4S]2+ cluster + 2 S-Adenosyl-L-methionine + 2 Reduced [2Fe-2S] ferredoxin + 8 H+ <=> Enzyme N6-(dihydrolipoyl)lysine + [Fe-S] cluster scaffold protein + 2 Hydrogen sulfide + 4 Fe2+ + 2 L-Methionine + 2 5'-Deoxyadenosine + 2 Oxidized [2Fe-2S] ferredoxin (R12423, EC 2.8.1.8). Catalysed by lipoyl synthase: M892_06905.
3. From the substrate of step 1: Octanoyl-[acp] => [Glycine cleavage system H]-N6-octanoyl-L-lysine. Reaction R12428. No gene is listed for this step.
4. [Glycine cleavage system H]-N6-octanoyl-L-lysine => Dihydrolipoylprotein. [Glycine cleavage system H]-N6-octanoyl-L-lysine + [Fe-S] cluster scaffold protein carrying a [4Fe-4S]2+ cluster + 2 S-Adenosyl-L-methionine + 2 Reduced [2Fe-2S] ferredoxin + 8 H+ <=> Dihydrolipoylprotein + [Fe-S] cluster scaffold protein + 2 Hydrogen sulfide + 4 Fe2+ + 2 L-Methionine + 2 5'-Deoxyadenosine + 2 Oxidized [2Fe-2S] ferredoxin (R12424, EC 2.8.1.8). Catalysed by lipoyl synthase: M892_06905.

Further reactions:
* Coproporphyrin III => Fe-coproporphyrin III. Fe-coproporphyrin III + 2 H+ <=> Coproporphyrin III + Fe2+ (R11329, EC 4.99.1.9). Catalysed by protoporphyrin/coproporphyrin ferrochelatase: M892_06375.
* L-Formylkynurenine => L-Kynurenine. L-Formylkynurenine + H2O <=> Formate + L-Kynurenine (R01959, EC 3.5.1.9). Catalysed by arylformamidase: M892_04560.
* D-Fructose 6-phosphate => D-Mannose 6-phosphate. D-Mannose 6-phosphate <=> D-Fructose 6-phosphate (R00772, EC 5.3.1.8). Catalysed by mannose-6-phosphate isomerase: M892_09325, M892_25375.
* D-Glucose 1-phosphate => UDP-glucose. UTP + D-Glucose 1-phosphate <=> Diphosphate + UDP-glucose (R00289, EC 2.7.7.9). Catalysed by UTP--glucose-1-phosphate uridylyltransferase: M892_12675.
* UDP-glucose => UDP-glucuronate. UDP-glucose + H2O + 2 NAD+ <=> UDP-glucuronate + 2 NADH + 2 H+ (R00286, EC 1.1.1.22). Catalysed by UDPglucose 6-dehydrogenase: M892_09315.
* Thiamin monophosphate => Thiamine. Thiamin monophosphate + H2O <=> Thiamine + Orthophosphate (R02135, EC 3.1.3.1). Catalysed by alkaline phosphatase: M892_15745.
* 8-Amino-7-(carboxyamino)nonanoate => Dethiobiotin. 8-Amino-7-(carboxyamino)nonanoate + ATP <=> Dethiobiotin + ADP + Orthophosphate (R12934, EC 6.3.3.3). Catalysed by dethiobiotin synthetase: M892_04120.
* Chorismate => 4-Amino-4-deoxychorismate. Chorismate + L-Glutamine <=> 4-Amino-4-deoxychorismate + L-Glutamate (R01716, EC 2.6.1.85). Catalysed by para-aminobenzoate synthetase component II: M892_12210; para-aminobenzoate synthetase component I: pabB (M892_03645).
* 4-Amino-4-deoxychorismate => 4-Aminobenzoate. 4-Amino-4-deoxychorismate <=> 4-Aminobenzoate + Pyruvate (R05553, EC 4.1.3.38). Catalysed by 4-amino-4-deoxychorismate lyase: M892_16435.
* Phylloquinone => Phylloquinol. Phylloquinone + NADH + H+ <=> Phylloquinol + NAD+ (R03816, EC 1.6.5.2). Catalysed by NAD(P)H dehydrogenase (quinone): M892_27140; NAD(P)H dehydrogenase (quinone): M892_15090, M892_27665.
* Heme => Heme O. Heme + H2O + trans,trans-Farnesyl diphosphate <=> Heme O + Diphosphate (R07411, EC 2.5.1.141). Catalysed by heme o synthase: M892_20745, M892_24010.
* Heme O => Heme A. Heme O + H2O + 2 Acceptor <=> Heme A + 2 Reduced acceptor (R07412, EC 1.17.99.9). Catalysed by heme a synthase: M892_20740.
* GTP => 7,8-Dihydroneopterin 3'-triphosphate. GTP + H2O <=> 7,8-Dihydroneopterin 3'-triphosphate + Formate (R00424, EC 3.5.4.16). Catalysed by GTP cyclohydrolase IA: M892_20870.
* 7,8-Dihydroneopterin 3'-triphosphate => 6-Pyruvoyltetrahydropterin. 7,8-Dihydroneopterin 3'-triphosphate <=> 6-Pyruvoyltetrahydropterin + Triphosphate (R04286, EC 4.2.3.12). Catalysed by 6-pyruvoyltetrahydropterin/6-carboxytetrahydropterin synthase: M892_03695.
* 4-Methyl-5-(2-phosphooxyethyl)thiazole + 4-Amino-5-hydroxymethyl-2-methylpyrimidine diphosphate => Thiamin monophosphate. 4-Amino-5-hydroxymethyl-2-methylpyrimidine diphosphate + 4-Methyl-5-(2-phosphooxyethyl)thiazole <=> Diphosphate + Thiamin monophosphate (R03223, EC 2.5.1.3). Catalysed by thiamine-phosphate pyrophosphorylase: thiE, M892_18365.
* Menaquinone => Menaquinol. Menaquinone + H+ + NADH <=> Menaquinol + NAD+ (R02964, EC 1.6.5.2). Catalysed by NAD(P)H dehydrogenase (quinone): M892_27140; NAD(P)H dehydrogenase (quinone): M892_15090, M892_27665.
* NAD+ => NADP+. ATP + NAD+ <=> ADP + NADP+ (R00104, EC 2.7.1.23). Catalysed by NAD+ kinase: M892_07285.
* Dihydrofolate <=> Folate. Dihydrofolate + NAD+ <=> Folate + NADH + H+ (R02235, EC 1.5.1.3). Catalysed by dihydrofolate reductase: M892_08845.
* Folate => Tetrahydrofolate. Tetrahydrofolate + 2 NAD+ <=> Folate + 2 NADH + 2 H+ (R00937, EC 1.5.1.3). Catalysed by dihydrofolate reductase: M892_08845.
* Tetrahydrofolate <=> THF-L-glutamate. ATP + Tetrahydrofolate + L-Glutamate <=> ADP + Orthophosphate + THF-L-glutamate (R00942, EC 6.3.2.17). Catalysed by dihydrofolate synthase / folylpolyglutamate synthase: M892_15560.
* Folate => Tetrahydrofolate. Tetrahydrofolate + 2 NADP+ <=> Folate + 2 NADPH + 2 H+ (R00940, EC 1.5.1.3). Catalysed by dihydrofolate reductase: M892_08845.
* Dihydrofolate <=> Folate. Dihydrofolate + NADP+ <=> Folate + NADPH + H+ (R02236, EC 1.5.1.3). Catalysed by dihydrofolate reductase: M892_08845.
* Thiamine => 5-(2-Hydroxyethyl)-4-methylthiazole + 4-Amino-5-hydroxymethyl-2-methylpyrimidine. Thiamine + H2O <=> 4-Amino-5-hydroxymethyl-2-methylpyrimidine + 5-(2-Hydroxyethyl)-4-methylthiazole + H+ (R02133, EC 3.5.99.2). Catalysed by thiaminase (transcriptional activator TenA): M892_18375.
* 4-Amino-5-hydroxymethyl-2-methylpyrimidine => 4-Amino-2-methyl-5-(phosphooxymethyl)pyrimidine. ATP + 4-Amino-5-hydroxymethyl-2-methylpyrimidine <=> ADP + 4-Amino-2-methyl-5-(phosphooxymethyl)pyrimidine (R03471, EC 2.7.1.49). Catalysed by hydroxymethylpyrimidine/phosphomethylpyrimidine kinase: M892_18395.
* 5-(2-Hydroxyethyl)-4-methylthiazole => 4-Methyl-5-(2-phosphooxyethyl)thiazole. ATP + 5-(2-Hydroxyethyl)-4-methylthiazole <=> ADP + 4-Methyl-5-(2-phosphooxyethyl)thiazole (R04448, EC 2.7.1.50). Catalysed by hydroxyethylthiazole kinase: M892_18370.
* Enzyme N6-(dihydrolipoyl)lysine <=> Enzyme N6-(lipoyl)lysine. Enzyme N6-(dihydrolipoyl)lysine + NAD+ <=> Enzyme N6-(lipoyl)lysine + NADH + H+ (R07618, EC 1.8.1.4). Catalysed by dihydrolipoyl dehydrogenase: M892_12440, M892_13780.
* Pyridoxal <=> Pyridoxal phosphate. ATP + Pyridoxal <=> ADP + Pyridoxal phosphate (R00174, EC 2.7.1.35). Catalysed by pyridoxine kinase: M892_26920.
* L-Methionine => S-Adenosyl-L-methionine. Orthophosphate + Diphosphate + S-Adenosyl-L-methionine <=> ATP + L-Methionine + H2O (R00177, EC 2.5.1.6). Catalysed by S-adenosylmethionine synthetase: M892_13280.
* Nicotinamide => Nicotinate. Nicotinamide + H2O <=> Nicotinate + Ammonia (R01268, EC 3.5.1.19). Catalysed by nicotinamidase/pyrazinamidase: M892_19475.
* Nicotinate => Nicotinate D-ribonucleotide. Nicotinate D-ribonucleotide + Diphosphate + ADP + Orthophosphate <=> Nicotinate + 5-Phospho-alpha-D-ribose 1-diphosphate + ATP + H2O + H+ (R01724, EC 6.3.4.21). Catalysed by nicotinate phosphoribosyltransferase: M892_19485.
* Cob(I)alamin => Cobamide coenzyme. ATP + Cob(I)alamin <=> Triphosphate + Cobamide coenzyme (R01492, EC 2.5.1.17). Catalysed by cob(I)alamin adenosyltransferase: M892_16350.
* Pyridoxine <=> Pyridoxine phosphate. ATP + Pyridoxine <=> ADP + Pyridoxine phosphate (R01909, EC 2.7.1.35). Catalysed by pyridoxine kinase: M892_26920.
* 3-(4-Hydroxyphenyl)pyruvate => Homogentisate. 3-(4-Hydroxyphenyl)pyruvate + Oxygen <=> Homogentisate + CO2 (R02521, EC 1.13.11.27). Catalysed by 4-hydroxyphenylpyruvate dioxygenase: M892_02455.
* L-Cysteine => [Enzyme]-S-sulfanylcysteine. [Enzyme]-cysteine + L-Cysteine <=> [Enzyme]-S-sulfanylcysteine + L-Alanine (R07460, EC 2.8.1.7). Catalysed by cysteine desulfurase: M892_07635.
* 7,8-Dihydrobiopterin => Tetrahydrobiopterin. Tetrahydrobiopterin + NADP+ <=> 7,8-Dihydrobiopterin + NADPH + H+ (R11765, EC 1.5.1.3). Catalysed by dihydrofolate reductase: M892_08845.
* THF-polyglutamate <=> THF-polyglutamate. ATP + THF-polyglutamate(n) + L-Glutamate <=> ADP + Orthophosphate + THF-polyglutamate(n+1) (R04241, EC 6.3.2.17). Catalysed by dihydrofolate synthase / folylpolyglutamate synthase: M892_15560.

Other genes on the map:
* M892_14165: lipid carrier protein [K24843]

This pathway is Biosynthesis of cofactors - Vibrio campbellii ATCC BAA-1116.
KEGG pathway vca01240

Modules complete in this genome:
* Riboflavin biosynthesis, plants and bacteria, GTP => riboflavin/FMN/FAD (M00125)
* Tetrahydrofolate biosynthesis, GTP => THF (M00126)
* Thiamine biosynthesis, prokaryotes, AIR (+ DXP/tyrosine) => TMP/TPP (M00127)
* Adenine ribonucleotide biosynthesis, IMP => ADP,ATP (M00049)
* De novo pyrimidine biosynthesis, glutamine (+ PRPP) => UMP (M00051)
* Pyrimidine ribonucleotide biosynthesis, UMP => UDP/UTP,CDP/CTP (M00052)
* C1-unit interconversion, prokaryotes (M00140)
* NAD biosynthesis, aspartate => quinolinate => NAD (M00115)
* Menaquinone biosynthesis, chorismate (+ polyprenyl-PP) => menaquinol (M00116)
* Ubiquinone biosynthesis, prokaryotes, chorismate (+ polyprenyl-PP) => ubiquinol (M00117)
* Glutathione biosynthesis, glutamate => glutathione (M00118)
* Coenzyme A biosynthesis, pantothenate => CoA (M00120)
* Heme biosynthesis, plants and bacteria, glutamate => heme (M00121)
* Cobalamin biosynthesis, cobyrinate a,c-diamide => cobalamin (M00122)
* Biotin biosynthesis, pimeloyl-ACP/CoA => biotin (M00123)
* Pyridoxal phosphate biosynthesis, erythrose-4P => pyridoxal-P (M00124)
* Molybdenum cofactor biosynthesis, GTP => molybdenum cofactor (M00880)
* Ubiquinone biosynthesis, O2-independent, prokaryotes, chorismate (+ polyprenyl-PP) => ubiquinol (M00989)
